One subsystem of Lactobacillus taiwanensis strain 111z (Tjmoutinho/Lactobacillus), a genome-scale metabolic model of Lactobacillus taiwanensis: 8 reactions and 6 genes.
The model file names no subsystems; reactions are grouped by the subsystem or pathway that their identifiers have in BiGG, VMH, KEGG or MetaCyc, so a group may be only a fragment of its pathway.

1. Creatinine iminohydrolase, EC 3.5.4.1, 3.5.4.21
   H2O + H+ + Creatinine ⇌ NH3 + N-Methylhydantoin  (cytosol)
   Genes: 508451_._16_._peg_._386

2. 1-Pyrroline-4-hydroxy-2-carboxylate aminohydrolase (decyclizing), EC 3.5.4.22
   NH3 + 2,5-Dioxopentanoate → H2O + H+ + 1-Pyrroline-4-hydroxy-2-carboxylate  (cytosol)
   Genes: 508451_._16_._peg_._387

3. L-glutamate 5-semialdehyde dehydratase (spontaneous)
   L-Glutamate5-semialdehyde → H2O + H+ + 1-Pyrroline-5-carboxylate  (cytosol)

4. gamma-glutamyl-gamma aminobutyric acid dehydrogenase, EC 1.2.1.-
   H2O + NADP + gamma-glutamyl-gamma-butyraldehyde → NADPH + 2 H+ + gamma-Glutamyl-GABA  (cytosol)
   Genes: 508451_._16_._peg_._916

5. N2-Acetyl-L-ornithine amidohydrolase, EC 3.5.1.14, 3.5.1.16
   H2O + N-Acetylornithine ⇌ Acetate + Ornithine  (cytosol)
   Genes: 508451_._16_._peg_._1094

6. L-ornithine carboxy-lyase (putrescine-forming), EC 4.1.1.17
   Ornithine + H+ → CO2 + Putrescine  (cytosol)
   Genes: 508451_._16_._peg_._263 or 508451_._16_._peg_._922

7. 4-aminobutanal:NAD+ 1-oxidoreductase, EC 1.2.1.-, 1.2.1.19, 1.2.1.3
   H2O + NAD + 4-Aminobutanal → NADH + 2 H+ + GABA  (cytosol)
   Genes: 508451_._16_._peg_._916

8. rxn05126, EC 1.2.1.-
   H2O + NAD + gamma-glutamyl-gamma-butyraldehyde → NADH + 2 H+ + gamma-Glutamyl-GABA  (cytosol)
   Genes: 508451_._16_._peg_._916

Subsystem: Arginine and proline metabolism